One subsystem of AGORA2 Aeromonas dhakensis 277, a genome-scale metabolic model of Aeromonas dhakensis 277, version 2.01: 130 reactions and 32 genes.

reaction | equation | compartment | EC | gene rule | PMID
3-hydroxyacyl-CoA dehydratase (3-hydroxyisobutyryl-CoA) | 2-Methylprop-2-enoyl-CoA + H2O → (S)-3-Hydroxyisobutyryl-CoA | cytosol | 4.2.1.17 | WP_017788321.1 or WP_017786949.1 or F883_RS0106035 or F883_RS0111905 or WP_026141976.1 or F883_RS0106710 or WP_017786900.1 or F883_RS0106310 or F883_RS0120315 | -
3-hydroxyacyl-CoA ((R)-3-hydroxybutanoyl-CoA) | (R)-3-hydroxybutanoyl-CoA(4-) ⇌ crotonoyl-CoA(4-) + H2O | cytosol | 4.2.1.55 | F883_RS0118730 | -
3-hydroxyacyl-CoA dehydratase (3-hydroxybutanoyl-CoA) | (S)-3-hydroxybutanoyl-CoA(4-) ⇌ crotonoyl-CoA(4-) + H2O | cytosol | 4.2.1.17 | WP_017786949.1 or F883_RS0106035 or F883_RS0111905 or WP_026141976.1 or WP_017788321.1 or F883_RS0120315 or WP_017786900.1 or F883_RS0106710 or F883_RS0106310 | -
2-Methylprop-2-enoyl-CoA (2-Methylbut-2-enoyl-CoA) | 2-methylcrotonoyl-CoA(4-) + H2O ⇌ (2S,3S)-3-hydroxy-2-methylbutanoyl-CoA(4-) | cytosol | 4.2.1.17 | F883_RS0106710 or WP_017786900.1 or F883_RS0106310 or F883_RS0120315 or WP_017788321.1 or F883_RS0106035 or WP_017786949.1 or F883_RS0111905 or WP_026141976.1 | -
3-hydroxyacyl-CoA dehydrogenase (2-Methylacetoacetyl-CoA) | (2S,3S)-3-hydroxy-2-methylbutanoyl-CoA(4-) + NAD+ ⇌ 2-methylacetoacetyl-CoA(4-) + H+ + NADH | cytosol | 1.1.1.35 | (unknown gene and (F883_RS0120315 or F883_RS0106710)) or (F883_RS0120315 or F883_RS0106710) | -
Fatty-Acid- Coenzyme A Ligase (Tetradecanoate) | ATP + CoA + tetradecanoate (n-C14:0) → AMP + Diphosphate + Tetradecanoyl-CoA (n-C14:0CoA) | cytosol | 6.2.1.3 | F883_RS0115540 or WP_017764976.1 or F883_RS0108060 or WP_005308919.1 or F883_RS0112880 or WP_017778991.1 or F883_RS0116595 or F883_RS0107165 or F883_RS0111435 | -
C160 Fatty Acid Activation | ATP + CoA + Hexadecanoate (n-C16:0) → AMP + Palmitoyl-CoA (n-C16:0CoA) + Diphosphate | cytosol | 6.2.1.3 | WP_005308919.1 or F883_RS0108060 or F883_RS0115540 or WP_017764976.1 or F883_RS0112880 or WP_017778991.1 or F883_RS0116595 or F883_RS0107165 or F883_RS0111435 | -
Fatty-Acid- Coenzyme A Ligase (Hexadecenoate) | ATP + CoA + Hexadecenoate (n-C16:1) ⇌ AMP + Hexadecenoyl-CoA (n-C16:1CoA) + Diphosphate | cytosol | - | F883_RS0108060 or WP_005308919.1 or WP_017764976.1 or F883_RS0115540 or WP_017778991.1 or F883_RS0112880 or F883_RS0116595 or F883_RS0107165 or F883_RS0111435 | -
C180 Fatty Acid Activation | ATP + CoA + octadecanoate (n-C18:0) → AMP + Diphosphate + Stearoyl-CoA (n-C18:0CoA) | cytosol | 6.2.1.3 | F883_RS0116595 or F883_RS0107165 or F883_RS0111435 or WP_005308919.1 or F883_RS0108060 or WP_017764976.1 or F883_RS0115540 or WP_017778991.1 or F883_RS0112880 | -
C181 Fatty Acid Activation | ATP + CoA + octadecenoate (n-C18:1) → AMP + Octadecenoyl-CoA (n-C18:1CoA) + Diphosphate | cytosol | 6.2.1.3 | F883_RS0112880 or WP_017778991.1 or F883_RS0108060 or WP_005308919.1 or F883_RS0115540 or WP_017764976.1 or F883_RS0111435 or F883_RS0116595 or F883_RS0107165 | -
fatty-acid--CoA ligase (ANTEISO15) | ATP + CoA + Fatty acid (Anteiso-C15:0) ⇌ fa4coa,Anteiso-C15:0 CoA Anteisopentadecanoyl-CoA + AMP + Diphosphate | cytosol | 6.2.1.3 | WP_017764976.1 or F883_RS0115540 or WP_005308919.1 or F883_RS0108060 or WP_017778991.1 or F883_RS0112880 or F883_RS0107165 or F883_RS0116595 or F883_RS0111435 | -
fatty-acid--CoA ligase (ANTEISO17) | ATP + CoA + Fatty acid (Anteiso-C17:0) ⇌ fa12coa,Anteiso-C17:0 CoA Anteisoheptadecanoyl-CoA + AMP + Diphosphate | cytosol | 6.2.1.3 | F883_RS0111435 or F883_RS0116595 or F883_RS0107165 or WP_017778991.1 or F883_RS0112880 or WP_017764976.1 or F883_RS0115540 or F883_RS0108060 or WP_005308919.1 | -
fatty-acid--CoA ligase (ISO14) | ATP + CoA + Fatty acid (Iso-C14:0) ⇌ AMP + fa1coa,Iso-C14:0 CoA Isotetradecanoyl-CoA + Diphosphate | cytosol | 6.2.1.3 | F883_RS0111435 or F883_RS0107165 or F883_RS0116595 or F883_RS0112880 or WP_017778991.1 or F883_RS0115540 or WP_017764976.1 or WP_005308919.1 or F883_RS0108060 | -
fatty-acid--CoA ligase (ISO15) | ATP + CoA + Fatty acid (Iso-C15:0) ⇌ AMP + fa3coa,Iso-C15:0 CoA Isopentadecanoyl-CoA + Diphosphate | cytosol | 6.2.1.3 | F883_RS0112880 or WP_017778991.1 or F883_RS0108060 or WP_005308919.1 or F883_RS0115540 or WP_017764976.1 or F883_RS0111435 or F883_RS0116595 or F883_RS0107165 | -
fatty-acid--CoA ligase (ISO16) | ATP + CoA + Fatty acid (iso-C16:0) ⇌ AMP + fa6coa,Iso-C16:0 CoA Isohexadecanoyl-CoA + Diphosphate | cytosol | 6.2.1.3 | F883_RS0115540 or WP_017764976.1 or F883_RS0108060 or WP_005308919.1 or F883_RS0112880 or WP_017778991.1 or F883_RS0116595 or F883_RS0107165 or F883_RS0111435 | -
fatty-acid--CoA ligase (ISO17) | ATP + CoA + Fatty acid (Iso-C17:0) ⇌ AMP + fa11coa, Iso-C17:0 CoA Isoheptadecanoyl-CoA + Diphosphate | cytosol | 6.2.1.3 | WP_005308919.1 or F883_RS0108060 or WP_017764976.1 or F883_RS0115540 or WP_017778991.1 or F883_RS0112880 or F883_RS0116595 or F883_RS0107165 or F883_RS0111435 | -
3-hydroxyacyl-CoA dehydrogenase (acetoacetyl-CoA) | Acetoacetyl-CoA + H+ + NADH ⇌ (S)-3-hydroxybutanoyl-CoA(4-) + NAD+ | cytosol | 1.1.1.35 | ((F883_RS0120315 or F883_RS0106710) and unknown gene) or (F883_RS0106710 or F883_RS0120315) | -
3-hydroxyacyl-CoA dehydrogenase (3-oxohexanoyl-CoA) | 3-Oxohexanoyl-CoA + H+ + NADH ⇌ (S)-3-Hydroxyhexanoyl-CoA + NAD+ | cytosol | 1.1.1.35 | (unknown gene and (F883_RS0106710 or F883_RS0120315)) or (F883_RS0106710 or F883_RS0120315) | -
3-hydroxyacyl-CoA dehydrogenase (3-oxooctanoyl-CoA) | 3-Oxooctanoyl-CoA + H+ + NADH ⇌ (S)-3-Hydroxyoctanoyl-CoA + NAD+ | cytosol | 1.1.1.35 | ((F883_RS0120315 or F883_RS0106710) and unknown gene) or (F883_RS0120315 or F883_RS0106710) | -
3-hydroxyacyl-CoA dehydratase (3-hydroxyoctanoyl-CoA) | (S)-3-Hydroxyoctanoyl-CoA ⇌ H2O + trans-Oct-2-enoyl-CoA | cytosol | 4.2.1.17 | WP_017786900.1 or F883_RS0106310 or F883_RS0106710 or F883_RS0120315 or WP_017788321.1 or WP_026141976.1 or F883_RS0111905 or F883_RS0106035 or WP_017786949.1 | -
acyl-CoA dehydrogenase (octanoyl-CoA), reversed | H+ + NADH + trans-Oct-2-enoyl-CoA → NAD+ + Octanoyl-CoA (n-C8:0CoA) | cytosol | 1.3.8.7, 1.3.8.8 | F883_RS0121120 or F883_RS0103540 | -
3-hydroxyacyl-CoA dehydrogenase (3-oxodecanoyl-CoA) | 3-Oxodecanoyl-CoA + H+ + NADH ⇌ (S)-3-Hydroxydecanoyl-CoA + NAD+ | cytosol | 1.1.1.35 | (unknown gene and (F883_RS0106710 or F883_RS0120315)) or (F883_RS0120315 or F883_RS0106710) | -
3-hydroxyacyl-CoA dehydratase (3-hydroxydecanoyl-CoA) | (S)-3-Hydroxydecanoyl-CoA ⇌ trans-Dec-2-enoyl-CoA + H2O | cytosol | 4.2.1.17 | F883_RS0120315 or F883_RS0106710 or WP_017786900.1 or F883_RS0106310 or WP_017788321.1 or F883_RS0111905 or WP_026141976.1 or WP_017786949.1 or F883_RS0106035 | -
acyl-CoA dehydrogenase (decanoyl-CoA), reversed | trans-Dec-2-enoyl-CoA + H+ + NADH → Decanoyl-CoA (n-C10:0CoA) + NAD+ | cytosol | 1.3.8.7, 1.3.8.8 | F883_RS0103540 or F883_RS0121120 | -
3-hydroxyacyl-CoA dehydrogenase (3-oxododecanoyl-CoA) | 3-Oxododecanoyl-CoA + H+ + NADH ⇌ (S)-3-Hydroxydodecanoyl-CoA + NAD+ | cytosol | 1.1.1.35 | ((F883_RS0106710 or F883_RS0120315) and unknown gene) or (F883_RS0120315 or F883_RS0106710) | -
3-hydroxyacyl-CoA dehydratase (3-hydroxydodecanoyl-CoA) | (S)-3-Hydroxydodecanoyl-CoA ⇌ trans-Dodec-2-enoyl-CoA + H2O | cytosol | 4.2.1.17 | WP_017786900.1 or F883_RS0106710 or F883_RS0106310 or F883_RS0120315 or WP_017786949.1 or F883_RS0106035 or F883_RS0111905 or WP_026141976.1 or WP_017788321.1 | -
acyl-CoA dehydrogenase (dodecanoyl-CoA), reversed | trans-Dodec-2-enoyl-CoA + H+ + NADH → Dodecanoyl-CoA (n-C12:0CoA) + NAD+ | cytosol | 1.3.8.7, 1.3.8.8 | F883_RS0121120 or F883_RS0103540 | -
3-hydroxyacyl-CoA dehydrogenase (3-oxotetradecanoyl-CoA) | 3-Oxotetradecanoyl-CoA + H+ + NADH ⇌ (S)-3-Hydroxytetradecanoyl-CoA + NAD+ | cytosol | 1.1.1.35 | ((F883_RS0106710 or F883_RS0120315) and unknown gene) or (F883_RS0106710 or F883_RS0120315) | -
3-hydroxyacyl-CoA dehydratase (3-hydroxytetradecanoyl-CoA) | (S)-3-Hydroxytetradecanoyl-CoA ⇌ H2O + trans-Tetradec-2-enoyl-CoA | cytosol | 4.2.1.17 | WP_017788321.1 or WP_017786949.1 or F883_RS0106035 or F883_RS0111905 or WP_026141976.1 or F883_RS0120315 or WP_017786900.1 or F883_RS0106310 or F883_RS0106710 | -
acyl-CoA dehydrogenase (tetradecanoyl-CoA), reversed | H+ + NADH + trans-Tetradec-2-enoyl-CoA → NAD+ + Tetradecanoyl-CoA (n-C14:0CoA) | cytosol | 1.3.8.7, 1.3.8.8 | F883_RS0121120 or F883_RS0103540 | -
3-hydroxyacyl-CoA dehydrogenase (3-oxohexadecanoyl-CoA) | 3-oxopalmitoyl-CoA(4-) + H+ + NADH ⇌ (S)-3-Hydroxyhexadecanoyl-CoA + NAD+ | cytosol | 1.1.1.35 | (unknown gene and (F883_RS0120315 or F883_RS0106710)) or (F883_RS0106710 or F883_RS0120315) | -
3-hydroxyacyl-CoA dehydratase (3-hydroxyhexadecanoyl-CoA) | (S)-3-Hydroxyhexadecanoyl-CoA ⇌ H2O + trans-Hexadec-2-enoyl-CoA | cytosol | 4.2.1.17 | F883_RS0120315 or WP_017786900.1 or F883_RS0106310 or F883_RS0106710 or WP_017788321.1 or F883_RS0106035 or WP_017786949.1 or F883_RS0111905 or WP_026141976.1 | -
acyl-CoA dehydrogenase (hexadecanoyl-CoA), irreversible | H+ + trans-Hexadec-2-enoyl-CoA + NADH → NAD+ + Palmitoyl-CoA (n-C16:0CoA) | cytosol | 1.3.8.7, 1.3.8.8 | F883_RS0121120 or F883_RS0103540 | -
3-hydroxyadipyl-CoA dehydrogenase (NADH) | (3S)-3-Hydroxyadipyl-CoA + NAD+ → H+ + NADH + 3-Oxoadipyl-CoA | cytosol | 1.1.1.35 | ((F883_RS0120315 or F883_RS0106710) and unknown gene) or (F883_RS0120315 or F883_RS0106710) | -
Palmitoyl Coenzyme A Hydrolase | docosanoylcoa + H2O ⇌ CoA + Behenic acid + H+ | cytosol | - | WP_017788665.1 or F883_RS0121905 | -
Palmitoyl Coenzyme A Hydrolase | H2O + tetracosanoyl-CoA (n-C24:0CoA) ⇌ CoA + H+ + lignocerate | cytosol | 3.1.2.2 | WP_017788665.1 or F883_RS0121905 | -
RE3237 | H2O + nervonyl coenzyme A ⇌ CoA + H+ + nervonate | cytosol | - | F883_RS0121905 or WP_017788665.1 | -
RE3238 | 11-cis-eicosenoyl-CoA + H2O ⇌ Eicosenoic acid + CoA + H+ | cytosol | - | WP_017788665.1 or F883_RS0121905 | -
RE3239 | cis-13-docosenoyl-CoA + H2O ⇌ CoA + docosenoic acid (C22:1) + H+ | cytosol | - | WP_017788665.1 or F883_RS0121905 | -
3-hydroxyacyl-[acyl-carrier-protein] dehydratase (n-C10:0) | (R)-3-Hydroxydecanoyl-[acyl-carrier protein] → H2O + trans-Dec-2-enoyl-[acyl-carrier protein] | cytosol | 4.2.1.59 | - | -
enoyl-[acyl-carrier-protein] reductase (NADH) (n-C10:0) | H+ + NADH + trans-Dec-2-enoyl-[acyl-carrier protein] → Decanoyl-ACP (n-C10:0ACP) + NAD+ | cytosol | 1.3.1.9 | - | -
3-oxoacyl-[acyl-carrier-protein] synthase (n-C12:0) | Decanoyl-ACP (n-C10:0ACP) + H+ + Malonyl-[acyl-carrier protein] → 3-Oxododecanoyl-[acyl-carrier protein] + acyl carrier protein + CO2 | cytosol | 2.3.1.41 | ((F883_RS0116380 or F883_RS0113355) and F883_RS0116360) or F883_RS0108155 or WP_017765215.1 | -
3-oxoacyl-[acyl-carrier-protein] reductase (n-C12:0) | 3-Oxododecanoyl-[acyl-carrier protein] + H+ + NADPH ⇌ (R)-3-Hydroxydodecanoyl-[acyl-carrier protein] + NADP+ | cytosol | 1.1.1.100 | F883_RS0116370 or F883_RS0107160 or F883_RS0116245 or F883_RS0111345 | -
3-hydroxyacyl-[acyl-carrier-protein] dehydratase (n-C12:0) | (R)-3-Hydroxydodecanoyl-[acyl-carrier protein] → H2O + trans-Dodec-2-enoyl-[acyl-carrier protein] | cytosol | 4.2.1.59 | - | -
enoyl-[acyl-carrier-protein] reductase (NADH) (n-C12:0) | H+ + NADH + trans-Dodec-2-enoyl-[acyl-carrier protein] → Dodecanoyl-ACP (n-C12:0ACP) + NAD+ | cytosol | 1.3.1.9 | - | -
3-oxoacyl-[acyl-carrier-protein] synthase (n-C14:0) | Dodecanoyl-ACP (n-C12:0ACP) + H+ + Malonyl-[acyl-carrier protein] → 3-Oxotetradecanoyl-[acyl-carrier protein] + acyl carrier protein + CO2 | cytosol | 2.3.1.41 | (F883_RS0116360 and (F883_RS0116380 or F883_RS0113355)) or F883_RS0108155 or WP_017765215.1 | -
3-oxoacyl-[acyl-carrier-protein] reductase (n-C14:0) | 3-Oxotetradecanoyl-[acyl-carrier protein] + H+ + NADPH ⇌ (R)-3-Hydroxytetradecanoyl-[acyl-carrier protein] + NADP+ | cytosol | 1.1.1.100 | F883_RS0116370 or F883_RS0111345 or F883_RS0116245 or F883_RS0107160 | -
3-hydroxyacyl-[acyl-carrier-protein] dehydratase (n-C14:0) | (R)-3-Hydroxytetradecanoyl-[acyl-carrier protein] → H2O + trans-Tetradec-2-enoyl-[acyl-carrier protein] | cytosol | 4.2.1.59 | - | -
enoyl-[acyl-carrier-protein] reductase (NADH) (n-C14:0) | H+ + NADH + trans-Tetradec-2-enoyl-[acyl-carrier protein] → Myristoyl-ACP (n-C14:0ACP) + NAD+ | cytosol | 1.3.1.9 | - | -
3-oxoacyl-[acyl-carrier-protein] synthase (n-C16:0) | H+ + Malonyl-[acyl-carrier protein] + Myristoyl-ACP (n-C14:0ACP) → 3-Oxohexadecanoyl-[acyl-carrier protein] + acyl carrier protein + CO2 | cytosol | 2.3.1.41 | (F883_RS0116360 and (F883_RS0116380 or F883_RS0113355)) or F883_RS0108155 or WP_017765215.1 | -
3-oxoacyl-[acyl-carrier-protein] reductase (n-C16:0) | 3-Oxohexadecanoyl-[acyl-carrier protein] + H+ + NADPH ⇌ R-3-hydroxypalmitoyl-[acyl-carrier protein] + NADP+ | cytosol | 1.1.1.100 | F883_RS0116370 or F883_RS0116245 or F883_RS0107160 or F883_RS0111345 | -
Fatty-acyl-ACP synthase (n-C14:0ACP), reversed | acyl carrier protein + CO2 + H2O + Myristoyl-ACP (n-C14:0ACP) + 2 NADP+ → Dodecanoyl-ACP (n-C12:0ACP) + 3 H+ + Malonyl-[acyl-carrier protein] + 2 NADPH | cytosol | - | - | -
3-oxoacyl-[acyl-carrier-protein] synthase (n-C10:0) | H+ + Malonyl-[acyl-carrier protein] + Octanoyl-ACP (n-C8:0ACP) → 3-Oxodecanoyl-[acyl-carrier protein] + acyl carrier protein + CO2 | cytosol | 2.3.1.41 | ((F883_RS0113355 or F883_RS0116380) and F883_RS0116360) or F883_RS0108155 or WP_017765215.1 | -
3-oxoacyl-[acyl-carrier-protein] reductase (n-C10:0) | 3-Oxodecanoyl-[acyl-carrier protein] + H+ + NADPH ⇌ (R)-3-Hydroxydecanoyl-[acyl-carrier protein] + NADP+ | cytosol | 1.1.1.100 | F883_RS0107160 or F883_RS0116245 or F883_RS0111345 or F883_RS0116370 | -
10-methyl-undecanoyl-ACPmalonyl-[acyl-carrier-protein] C-acyltransferase (decarboxylating) | 10-methyl-undecanoyl-ACP + H+ + Malonyl-[acyl-carrier protein] → 12-methyl-3-oxo-tridecanoyl-ACP + acyl carrier protein + CO2 | cytosol | 2.3.1.41 | (F883_RS0116380 or F883_RS0113355) and F883_RS0116360 | -
12-methyl-3-oxo-tridecanoyl-ACPNADP+ oxidoreductase | 12-methyl-3-oxo-tridecanoyl-ACP + H+ + NADPH ⇌ 12-methyl-3-hydroxy-tridecanoyl-ACP + NADP+ | cytosol | 1.1.1.100 | F883_RS0111345 or F883_RS0107160 or F883_RS0116245 or F883_RS0116370 | -
10-methyl-dodecanoyl-ACPmalonyl-[acyl-carrier-protein] C-acyltransferase (decarboxylating) | 10-methyl-dodecanoyl-ACP + H+ + Malonyl-[acyl-carrier protein] → 12-methyl-3-oxo-tetra-decanoyl-ACP + acyl carrier protein + CO2 | cytosol | 2.3.1.41 | F883_RS0116360 and (F883_RS0113355 or F883_RS0116380) | -
12-methyl-3-oxo-tetra-decanoyl-ACPNADP+ oxidoreductase | 12-methyl-3-oxo-tetra-decanoyl-ACP + H+ + NADPH ⇌ 12-methyl-3-hydroxy-tetra-decanoyl-ACP + NADP+ | cytosol | 1.1.1.100 | F883_RS0111345 or F883_RS0107160 or F883_RS0116245 or F883_RS0116370 | -
12-methyl-3-hydroxy-tetra-decanoyl-ACP hydro-lyase | 12-methyl-3-hydroxy-tetra-decanoyl-ACP → 12-methyl-trans-tetra-dec-2-enoyl-ACP + H2O | cytosol | 4.2.1.59 | - | -
12-methyl-trans-tetra-dec-2-enoyl-ACPNAD+ oxidoreductase (A-specific) | 12-methyl-trans-tetra-dec-2-enoyl-ACP + H+ + NADH → 12-methyl-tetra-decanoyl-ACP + NAD+ | cytosol | 1.3.1.9 | - | -
12-methyl-tetra-decanoyl-ACPmalonyl-[acyl-carrier-protein] C-acyltransferase (decarboxylating) | 12-methyl-tetra-decanoyl-ACP + H+ + Malonyl-[acyl-carrier protein] → 14-methyl-3-oxo-hexa-decanoyl-ACP + acyl carrier protein + CO2 | cytosol | 2.3.1.41 | (F883_RS0113355 or F883_RS0116380) and F883_RS0116360 | -
14-methyl-3-oxo-hexa-decanoyl-ACPNADP+ oxidoreductase | 14-methyl-3-oxo-hexa-decanoyl-ACP + H+ + NADPH ⇌ 14-methyl-3-hydroxy-hexa-decanoyl-ACP + NADP+ | cytosol | 1.1.1.100 | F883_RS0116245 or F883_RS0107160 or F883_RS0111345 or F883_RS0116370 | -
14-methyl-3-hydroxy-hexa-decanoyl-ACP hydro-lyase | 14-methyl-3-hydroxy-hexa-decanoyl-ACP → 14-methyl-trans-hexa-dec-2-enoyl-ACP + H2O | cytosol | 4.2.1.59 | - | -
14mtpalm2eACP[c][e]:nad[c]P+ oxidoreductase (A-specific) | 14-methyl-trans-hexa-dec-2-enoyl-ACP + H+ + NADPH → 14-methyl-hexa-decanoyl-ACP + NADP+ | cytosol | 1.3.1.10 | - | -
11-methyl-dodecanoyl-ACPmalonyl-[acyl-carrier-protein] C-acyltransferase (decarboxylating) | 11-methyl-dodecanoyl-ACP + H+ + Malonyl-[acyl-carrier protein] → 13-methyl-3-oxo-tetra-decanoyl-ACP + acyl carrier protein + CO2 | cytosol | 2.3.1.41 | (F883_RS0113355 or F883_RS0116380) and F883_RS0116360 | -
13-methyl-3-oxo-tetra-decanoyl-ACPNADP+ oxidoreductase | 13-methyl-3-oxo-tetra-decanoyl-ACP + H+ + NADPH ⇌ 13-methyl-3-hydroxy-tetra-decanoyl-ACP + NADP+ | cytosol | 1.1.1.100 | F883_RS0116370 or F883_RS0111345 or F883_RS0116245 or F883_RS0107160 | -
13-methyl-3-hydroxy-tetra-decanoyl-ACP hydro-lyase | 13-methyl-3-hydroxy-tetra-decanoyl-ACP → 13-methyl-trans-tetra-dec-2-enoyl-ACP + H2O | cytosol | 4.2.1.59 | - | -
13-methyl-trans-tetra-dec-2-enoyl-ACPNAD+ oxidoreductase (A-specific) | 13-methyl-trans-tetra-dec-2-enoyl-ACP + H+ + NADH → 13-methyl-tetra-decanoyl-ACP + NAD+ | cytosol | 1.3.1.9 | - | -
13-methyl-tetra-decanoyl-ACPmalonyl-[acyl-carrier-protein] C-acyltransferase (decarboxylating) | 13-methyl-tetra-decanoyl-ACP + H+ + Malonyl-[acyl-carrier protein] → 15-methyl-3-oxo-hexa-decanoyl-ACP + acyl carrier protein + CO2 | cytosol | 2.3.1.41 | (F883_RS0113355 or F883_RS0116380) and F883_RS0116360 | -
15-methyl-3-oxo-hexa-decanoyl-ACPNADP+ oxidoreductase | 15-methyl-3-oxo-hexa-decanoyl-ACP + H+ + NADPH ⇌ 15-methyl-3-hydroxy-hexa-decanoyl-ACP + NADP+ | cytosol | 1.1.1.100 | F883_RS0107160 or F883_RS0116245 or F883_RS0111345 or F883_RS0116370 | -
15-methyl-3-hydroxy-hexa-decanoyl-ACP hydro-lyase | 15-methyl-3-hydroxy-hexa-decanoyl-ACP → 15-methyl-trans-hexa-dec-2-enoyl-ACP + H2O | cytosol | 4.2.1.59 | - | -
15mtpalm2eACP[c][e]:nad[c]P+ oxidoreductase (A-specific) | 15-methyl-trans-hexa-dec-2-enoyl-ACP + H+ + NADPH → 15-methyl-hexa-decanoyl-ACP + NADP+ | cytosol | 1.3.1.10 | - | -
12-methyl-tridecanoyl-ACPmalonyl-[acyl-carrier-protein] C-acyltransferase (decarboxylating) | 12-methyl-tridecanoyl-ACP + H+ + Malonyl-[acyl-carrier protein] → 14-methyl-3-oxo-pentadecanoyl-ACP + acyl carrier protein + CO2 | cytosol | 2.3.1.41 | (F883_RS0113355 or F883_RS0116380) and F883_RS0116360 | -
14-methyl-3-oxo-pentadecanoyl-ACPNADP+ oxidoreductase | 14-methyl-3-oxo-pentadecanoyl-ACP + H+ + NADPH ⇌ 14-methyl-3-hydroxy-pentadecanoyl-ACP + NADP+ | cytosol | 1.1.1.100 | F883_RS0116370 or F883_RS0111345 or F883_RS0107160 or F883_RS0116245 | -
3-oxoacyl-[acyl-carrier-protein] synthase (n-C18:0) | H+ + Malonyl-[acyl-carrier protein] + Palmitoyl-ACP (n-C16:0ACP) → 3-Oxooctadecanoyl-[acyl-carrier protein] + acyl carrier protein + CO2 | cytosol | 2.3.1.41 | (F883_RS0116380 or F883_RS0113355) and F883_RS0116360 | -
3-oxoacyl-[acyl-carrier-protein] reductase (n-C18:0) | 3-Oxooctadecanoyl-[acyl-carrier protein] + H+ + NADPH ⇌ (R)-3-Hydroxyoctadecanoyl-[acyl-carrier protein] + NADP+ | cytosol | 1.1.1.100 | F883_RS0111345 or F883_RS0116245 or F883_RS0107160 or F883_RS0116370 | -
3-hydroxyacyl-[acyl-carrier-protein] dehydratase (n-C18:0) | (R)-3-Hydroxyoctadecanoyl-[acyl-carrier protein] → H2O + trans-octadec-2-enoyl-[acyl-carrier protein] | cytosol | 4.2.1.59 | - | -
enoyl-[acyl-carrier-protein] reductase (NADH) (n-C18:0) | H+ + NADH + trans-octadec-2-enoyl-[acyl-carrier protein] → NAD+ + Octadecanoyl-ACP (n-C18:0ACP) | cytosol | 1.3.1.9 | - | -
2-methylpropionyl-ACPmalonyl-[acyl-carrier-protein] C-acyltransferase (decarboxylating) | 2-methylpropionyl-ACP,isobutyryl-ACP + H+ + Malonyl-[acyl-carrier protein] → 4-methyl-3-oxo-pentanoyl-ACP + acyl carrier protein + CO2 | cytosol | 2.3.1.41 | F883_RS0116360 and (F883_RS0116380 or F883_RS0113355) | -
4-methyl-3-oxo-pentanoyl-ACPNADP+ oxidoreductase | 4-methyl-3-oxo-pentanoyl-ACP + H+ + NADPH ⇌ 4-methyl-3-hydroxy-pentanoyl-ACP + NADP+ | cytosol | 1.1.1.100 | F883_RS0116245 or F883_RS0107160 or F883_RS0111345 or F883_RS0116370 | -
3-methylbutanoyl-ACPmalonyl-[acyl-carrier-protein] C-acyltransferase (decarboxylating) | 3-methylbutanoyl-ACP,isovaleryl-ACP + H+ + Malonyl-[acyl-carrier protein] → 5-methyl-3-oxo-hexanoyl-ACP + acyl carrier protein + CO2 | cytosol | 2.3.1.41 | (F883_RS0113355 or F883_RS0116380) and F883_RS0116360 | -
5-methyl-3-oxo-hexanoyl-ACPNADP+ oxidoreductase | 5-methyl-3-oxo-hexanoyl-ACP + H+ + NADPH ⇌ 5-methyl-3-hydroxy-hexanoyl-ACP + NADP+ | cytosol | 1.1.1.100 | F883_RS0111345 or F883_RS0116245 or F883_RS0107160 or F883_RS0116370 | -
5-methyl-3-hydroxy-hexanoyl-ACP hydro-lyase | 5-methyl-3-hydroxy-hexanoyl-ACP → 5-methyl-trans-hex-2-enoyl-ACP + H2O | cytosol | 4.2.1.59 | - | -
5-methyl-trans-hex-2-enoyl-ACPNAD+ oxidoreductase (A-specific) | 5-methyl-trans-hex-2-enoyl-ACP + H+ + NADH → 5-methyl-hexanoyl-ACP + NAD+ | cytosol | 1.3.1.9 | - | -
5-methyl-hexanoyl-ACPmalonyl-[acyl-carrier-protein] C-acyltransferase (decarboxylating) | 5-methyl-hexanoyl-ACP + H+ + Malonyl-[acyl-carrier protein] → 7-methyl-3-oxo-octanoyl-ACP + acyl carrier protein + CO2 | cytosol | 2.3.1.41 | (F883_RS0113355 or F883_RS0116380) and F883_RS0116360 | -
7-methyl-3-oxo-octanoyl-ACPNADP+ oxidoreductase | 7-methyl-3-oxo-octanoyl-ACP + H+ + NADPH ⇌ 7-methyl-3-hydroxy-octanoyl-ACP + NADP+ | cytosol | 1.1.1.100 | F883_RS0116370 or F883_RS0111345 or F883_RS0116245 or F883_RS0107160 | -
7-methyl-3-hydroxy-octanoyl-ACP hydro-lyase | 7-methyl-3-hydroxy-octanoyl-ACP → 7-methyl-trans-oct-2-enoyl-ACP + H2O | cytosol | 4.2.1.59 | - | -
7-methyl-trans-oct-2-enoyl-ACPNAD+ oxidoreductase (A-specific) | 7-methyl-trans-oct-2-enoyl-ACP + H+ + NADH → 7-methyl-octanoyl-ACP + NAD+ | cytosol | 1.3.1.9 | - | -
7-methyl-octanoyl-ACPmalonyl-[acyl-carrier-protein] C-acyltransferase (decarboxylating) | 7-methyl-octanoyl-ACP + H+ + Malonyl-[acyl-carrier protein] → 9-methyl-3-oxo-decanoyl-ACP + acyl carrier protein + CO2 | cytosol | 2.3.1.41 | F883_RS0116360 and (F883_RS0113355 or F883_RS0116380) | -
9-methyl-3-oxo-decanoyl-ACPNADP+ oxidoreductase | 9-methyl-3-oxo-decanoyl-ACP + H+ + NADPH ⇌ 9-methyl-3-hydroxy-decanoyl-ACP + NADP+ | cytosol | 1.1.1.100 | F883_RS0116370 or F883_RS0107160 or F883_RS0116245 or F883_RS0111345 | -
9-methyl-3-hydroxy-decanoyl-ACP hydro-lyase | 9-methyl-3-hydroxy-decanoyl-ACP → 9-methyl-trans-dec-2-enoyl-ACP + H2O | cytosol | 4.2.1.59 | - | -
9-methyl-trans-dec-2-enoyl-ACPNAD+ oxidoreductase (A-specific) | 9-methyl-trans-dec-2-enoyl-ACP + H+ + NADH → 9-methyl-decanoyl-ACP + NAD+ | cytosol | 1.3.1.9 | - | -
9-methyl-decanoyl-ACPmalonyl-[acyl-carrier-protein] C-acyltransferase (decarboxylating) | 9-methyl-decanoyl-ACP + H+ + Malonyl-[acyl-carrier protein] → 11-methyl-3-oxo-dodecanoyl-ACP + acyl carrier protein + CO2 | cytosol | 2.3.1.41 | F883_RS0116360 and (F883_RS0113355 or F883_RS0116380) | -
11-methyl-3-oxo-dodecanoyl-ACPNADP+ oxidoreductase | 11-methyl-3-oxo-dodecanoyl-ACP + H+ + NADPH ⇌ 11-methyl-3-hydroxy-dodecanoyl-ACP + NADP+ | cytosol | 1.1.1.100 | F883_RS0116370 or F883_RS0111345 or F883_RS0107160 or F883_RS0116245 | -
11-methyl-3-hydroxy-dodecanoyl-ACP hydro-lyase | 11-methyl-3-hydroxy-dodecanoyl-ACP → 11-methyl-trans-dodec-2-enoyl-ACP + H2O | cytosol | 4.2.1.59 | - | -
11-methyl-trans-dodec-2-enoyl-ACPNAD+ oxidoreductase (A-specific) | 11-methyl-trans-dodec-2-enoyl-ACP + H+ + NADH → 11-methyl-dodecanoyl-ACP + NAD+ | cytosol | 1.3.1.9 | - | -
4-methyl-3-oxo-hexanoyl-ACPmalonyl-[acyl-carrier-protein] C-acyltransferase (decarboxylating) | 2-methylbutanoyl-ACP,2-methylbutyryl-ACP + H+ + Malonyl-[acyl-carrier protein] → 4-methyl-3-oxo-hexanoyl-ACP + acyl carrier protein + CO2 | cytosol | 2.3.1.41 | (F883_RS0116380 or F883_RS0113355) and F883_RS0116360 | -
4-methyl-3-oxo-hexanoyl-ACPNADP+ oxidoreductase | 4-methyl-3-oxo-hexanoyl-ACP + H+ + NADPH ⇌ 4-methyl-3-hydroxy-hexanoyl-ACP + NADP+ | cytosol | 1.1.1.100 | F883_RS0116370 or F883_RS0111345 or F883_RS0107160 or F883_RS0116245 | -
4-methyl-3-hydroxy-hexanoyl-ACP hydro-lyase | 4-methyl-3-hydroxy-hexanoyl-ACP → 4-methyl-trans-hex-2-enoyl-ACP + H2O | cytosol | 4.2.1.59 | - | -
4-methyl-trans-hex-2-enoyl-ACPNAD+ oxidoreductase (A-specific) | 4-methyl-trans-hex-2-enoyl-ACP + H+ + NADH → 4-methyl-hexanoyl-ACP + NAD+ | cytosol | 1.3.1.9 | - | -
4-methyl-hexanoyl-ACPmalonyl-[acyl-carrier-protein] C-acyltransferase (decarboxylating) | 4-methyl-hexanoyl-ACP + H+ + Malonyl-[acyl-carrier protein] → 6-methyl-3-oxo-octanoyl-ACP + acyl carrier protein + CO2 | cytosol | 2.3.1.41 | (F883_RS0116380 or F883_RS0113355) and F883_RS0116360 | -
6-methyl-3-oxo-octanoyl-ACPNADP+ oxidoreductase | 6-methyl-3-oxo-octanoyl-ACP + H+ + NADPH ⇌ 6-methyl-3-hydroxy-octanoyl-ACP + NADP+ | cytosol | 1.1.1.100 | F883_RS0116370 or F883_RS0116245 or F883_RS0107160 or F883_RS0111345 | -
6-methyl-3-hydroxy-octanoyl-ACP hydro-lyase | 6-methyl-3-hydroxy-octanoyl-ACP → 6-methyl-trans-oct-2-enoyl-ACP + H2O | cytosol | 4.2.1.59 | - | -
6-methyl-trans-oct-2-enoyl-ACPNAD+ oxidoreductase (A-specific) | 6-methyl-trans-oct-2-enoyl-ACP + H+ + NADH → 6-methyl-octanoyl-ACP + NAD+ | cytosol | 1.3.1.9 | - | -
6-methyl-octanoyl-ACPmalonyl-[acyl-carrier-protein] C-acyltransferase (decarboxylating) | 6-methyl-octanoyl-ACP + H+ + Malonyl-[acyl-carrier protein] → 8-methyl-3-oxo-decanoyl-ACP + acyl carrier protein + CO2 | cytosol | 2.3.1.41 | (F883_RS0113355 or F883_RS0116380) and F883_RS0116360 | -
8-methyl-3-oxo-decanoyl-ACPNADP+ oxidoreductase | 8-methyl-3-oxo-decanoyl-ACP + H+ + NADPH ⇌ 8-methyl-3-hydroxy-decanoyl-ACP + NADP+ | cytosol | 1.1.1.100 | F883_RS0111345 or F883_RS0116245 or F883_RS0107160 or F883_RS0116370 | -
8-methyl-3-hydroxy-decanoyl-ACP hydro-lyase | 8-methyl-3-hydroxy-decanoyl-ACP → 8-methyl-trans-dec-2-enoyl-ACP + H2O | cytosol | 4.2.1.59 | - | -
8-methyl-trans-dec-2-enoyl-ACPNAD+ oxidoreductase (A-specific) | 8-methyl-trans-dec-2-enoyl-ACP + H+ + NADH → 8-methyl-decanoyl-ACP + NAD+ | cytosol | 1.3.1.9 | - | -
8-methyl-decanoyl-ACPmalonyl-[acyl-carrier-protein] C-acyltransferase (decarboxylating) | 8-methyl-decanoyl-ACP + H+ + Malonyl-[acyl-carrier protein] → 10-methyl-3-oxo-dodecanoyl-ACP + acyl carrier protein + CO2 | cytosol | 2.3.1.41 | (F883_RS0113355 or F883_RS0116380) and F883_RS0116360 | -
10-methyl-3-oxo-dodecanoyl-ACPNADP+ oxidoreductase | 10-methyl-3-oxo-dodecanoyl-ACP + H+ + NADPH ⇌ 10-methyl-3-hydroxy-dodecanoyl-ACP + NADP+ | cytosol | 1.1.1.100 | F883_RS0116370 or F883_RS0116245 or F883_RS0107160 or F883_RS0111345 | -
10-methyl-3-hydroxy-dodecanoyl-ACP hydro-lyase | 10-methyl-3-hydroxy-dodecanoyl-ACP → 10-methyl-trans-dodec-2-enoyl-ACP + H2O | cytosol | 4.2.1.59 | - | -
10-methyl-trans-dodec-2-enoyl-ACPNAD+ oxidoreductase (A-specific) | 10-methyl-trans-dodec-2-enoyl-ACP + H+ + NADH → 10-methyl-dodecanoyl-ACP + NAD+ | cytosol | 1.3.1.9 | - | -
4-methyl-pentanoyl-ACPmalonyl-[acyl-carrier-protein] C-acyltransferase (decarboxylating) | 4-methyl-pentanoyl-ACP + H+ + Malonyl-[acyl-carrier protein] → 6-methyl-3-oxo-heptanoyl-ACP + acyl carrier protein + CO2 | cytosol | 2.3.1.41 | F883_RS0116360 and (F883_RS0113355 or F883_RS0116380) | -
6-methyl-3-oxo-heptanoyl-ACPNADP+ oxidoreductase | 6-methyl-3-oxo-heptanoyl-ACP + H+ + NADPH ⇌ 6-methyl-3-hydroxy-heptanoyl-ACP + NADP+ | cytosol | 1.1.1.100 | F883_RS0116370 or F883_RS0107160 or F883_RS0116245 or F883_RS0111345 | -
3-oxoacyl-[acyl-carrier-protein] synthase (n-C6:0) | Butyryl-ACP (n-C4:0ACP) + H+ + Malonyl-[acyl-carrier protein] → 3-Oxohexanoyl-[acyl-carrier protein] + acyl carrier protein + CO2 | cytosol | 2.3.1.41 | (F883_RS0116360 and (F883_RS0113355 or F883_RS0116380)) or F883_RS0108155 or WP_017765215.1 | -
3-oxoacyl-[acyl-carrier-protein] reductase (n-C6:0) | 3-Oxohexanoyl-[acyl-carrier protein] + H+ + NADPH ⇌ (R)-3-Hydroxyhexanoyl-[acyl-carrier protein] + NADP+ | cytosol | 1.1.1.100 | F883_RS0111345 or F883_RS0107160 or F883_RS0116245 or F883_RS0116370 | -
3-hydroxyacyl-[acyl-carrier-protein] dehydratase (n-C6:0) | (R)-3-Hydroxyhexanoyl-[acyl-carrier protein] → H2O + trans-Hex-2-enoyl-[acyl-carrier protein] | cytosol | 4.2.1.59 | - | -
enoyl-[acyl-carrier-protein] reductase (NADH) (n-C6:0) | H+ + NADH + trans-Hex-2-enoyl-[acyl-carrier protein] → Hexanoyl-ACP (n-C6:0ACP) + NAD+ | cytosol | 1.3.1.9 | - | -
3-oxoacyl-[acyl-carrier-protein] synthase (n-C8:0) | H+ + Hexanoyl-ACP (n-C6:0ACP) + Malonyl-[acyl-carrier protein] → 3-Oxooctanoyl-[acyl-carrier protein] + acyl carrier protein + CO2 | cytosol | 2.3.1.41 | ((F883_RS0113355 or F883_RS0116380) and F883_RS0116360) or F883_RS0108155 or WP_017765215.1 | -
3-oxoacyl-[acyl-carrier-protein] reductase (n-C8:0) | 3-Oxooctanoyl-[acyl-carrier protein] + H+ + NADPH ⇌ (R)-3-Hydroxyoctanoyl-[acyl-carrier protein] + NADP+ | cytosol | 1.1.1.100 | F883_RS0116370 or F883_RS0107160 or F883_RS0116245 or F883_RS0111345 | -
3-hydroxyacyl-[acyl-carrier-protein] dehydratase (n-C8:0) | (R)-3-Hydroxyoctanoyl-[acyl-carrier protein] → H2O + trans-Oct-2-enoyl-[acyl-carrier protein] | cytosol | 4.2.1.59 | - | -
enoyl-[acyl-carrier-protein] reductase (NADH) (n-C8:0) | H+ + NADH + trans-Oct-2-enoyl-[acyl-carrier protein] → NAD+ + Octanoyl-ACP (n-C8:0ACP) | cytosol | 1.3.1.9 | - | -
6-methyl-heptanoyl-ACPmalonyl-[acyl-carrier-protein] C-acyltransferase (decarboxylating) | 6-methyl-heptanoyl-ACP + H+ + Malonyl-[acyl-carrier protein] → 8-methyl-3-oxo-nonanoyl-ACP + acyl carrier protein + CO2 | cytosol | 2.3.1.41 | (F883_RS0113355 or F883_RS0116380) and F883_RS0116360 | -
8-methyl-3-oxo-nonanoyl-ACPNADP+ oxidoreductase | 8-methyl-3-oxo-nonanoyl-ACP + H+ + NADPH ⇌ 8-methyl-3-hydroxy-nonanoyl-ACP + NADP+ | cytosol | 1.1.1.100 | F883_RS0116370 or F883_RS0107160 or F883_RS0116245 or F883_RS0111345 | -
8-methyl-nonanoyl-ACPmalonyl-[acyl-carrier-protein] C-acyltransferase (decarboxylating) | 8-methyl-nonanoyl-ACP + H+ + Malonyl-[acyl-carrier protein] → 10-methyl-3-oxo-undecanoyl-ACP + acyl carrier protein + CO2 | cytosol | 2.3.1.41 | (F883_RS0116380 or F883_RS0113355) and F883_RS0116360 | -
10-methyl-3-oxo-undecanoyl-ACPNADP+ oxidoreductase | 10-methyl-3-oxo-undecanoyl-ACP + H+ + NADPH ⇌ 10-methyl-3-hydroxy-undecanoyl-ACP + NADP+ | cytosol | 1.1.1.100 | F883_RS0116370 or F883_RS0116245 or F883_RS0107160 or F883_RS0111345 | -
beta-ketoacyl-ACP synthase | Acetyl-ACP + H+ + Malonyl-[acyl-carrier protein] → acyl carrier protein + Acetoacetyl-ACP + CO2 | cytosol | 2.3.1.41 | (F883_RS0116360 and (F883_RS0113355 or F883_RS0116380)) or F883_RS0108155 or WP_017765215.1 | -
3-oxoacyl-[acyl-carrier-protein] reductase (n-C4:0) | Acetoacetyl-ACP + H+ + NADPH ⇌ (3R)-3-Hydroxyacyl-[acyl-carrier protein] + NADP+ | cytosol | 1.1.1.100 | F883_RS0116370 or F883_RS0116245 or F883_RS0107160 or F883_RS0111345 | -
3-hydroxyacyl-[acyl-carrier-protein] dehydratase (n-C4:0) | (3R)-3-Hydroxyacyl-[acyl-carrier protein] → But-2-enoyl-[acyl-carrier protein] + H2O | cytosol | 4.2.1.59 | - | -
enoyl-[acyl-carrier-protein] reductase (NADH) (n-C4:0) | But-2-enoyl-[acyl-carrier protein] + H+ + NADH → Butyryl-ACP (n-C4:0ACP) + NAD+ | cytosol | 1.3.1.9 | - | -

Subsystem: Fatty acid synthesis